D-glucuronate degradation I in an organism or community that the file does not name
Subsystem of metaCycRxns (SysBioChalmers/RAVEN), a genome-scale metabolic model of an organism or community that the file does not name. It holds 5 reactions.

1. RXN-14693
   Glucuronate (D-Glucopyranuronate) ⇌ Glucuronate (CPD-15530)

2. L-Gulonate:NADP+ 6-oxidoreductase (GLUCURONATE-REDUCTASE-RXN), EC 1.1.1.19
   Glucuronate + NADPH + H+ → Gulonate + NADP

3. L-Gulonate:NAD+ 3-oxidoreductase (L-GULONATE-3-DEHYDROGENASE-RXN), EC 1.1.1.45
   Gulonate + NAD ⇌ 3-Dehydro-L-gulonate + NADH + H+

4. 3-Dehydro-L-gulonate carboxy-lyase (DEHYDRO-L-GULONATE-DECARBOXYLASE-RXN), EC 4.1.1.34
   3-Dehydro-L-gulonate + H+ → CO2 + L-Lyxulose

5. Xylitol:NADP+ 4-oxidoreductase (L-xylulose-forming) (L-XYLULOSE-REDUCTASE-RXN), EC 1.1.1.10
   NADP + Xylitol ⇌ L-Lyxulose + NADPH + H+